One subsystem of AGORA2 Lactobacillus plantarum subsp plantarum P 8, a genome-scale metabolic model of Lactobacillus plantarum subsp plantarum P 8, version 2.01: 12 reactions and 12 genes.
Reactions are grouped by the subsystem they have in other AGORA2 strains.

reaction | equation | compartment | EC | gene rule | PMID
1-deoxy-D-xylulose 5-phosphate synthase | Glyceraldehyde 3-phosphate + H+ + Pyruvate → CO2 + 1-deoxy-D-xylulose 5-phosphate | cytoplasm | 4.1.3.37 | 767468.48.2144.peg | -
geranylgeranyltransferase | 2 2-trans,6-trans,10-trans-geranylgeranyl diphosphate(3-) ⇌ Prephytoene diphosphate + Diphosphate | cytoplasm | 2.5.1.32 | WP_003645484.1 or LBP_RS12950 | -
geranylgeranyltransferase | Prephytoene diphosphate ⇌ Phytoene + Diphosphate | cytoplasm | 2.5.1.32 | WP_003645484.1 or LBP_RS12950 | -
geranylgeranyltransferase | Prephytoene diphosphate ⇌ 15-cis-Phytoene + Diphosphate | cytoplasm | 2.5.1.32 | LBP_RS12950 or WP_003645484.1 | -
geranylgeranyltranstransferase | 2-trans,6-trans,10-trans-geranylgeranyl diphosphate(3-) + Isopentenyl diphosphate → all-trans-Pentaprenyl diphosphate + Diphosphate | cytoplasm | 2.5.1.81 | LBP_RS04325 or LBP_RS04060 or LBP_RS04065 | -
trans-pentaprenyltranstransferase | Isopentenyl diphosphate + all-trans-Pentaprenyl diphosphate → all-trans-Hexaprenyl diphosphate + Diphosphate | cytoplasm | 2.5.1.90 | LBP_RS04325 or LBP_RS04060 or LBP_RS04065 | -
trans-hexaprenyltranstransferase | all-trans-Hexaprenyl diphosphate + Isopentenyl diphosphate → all-trans-Heptaprenyl diphosphate + Diphosphate | cytoplasm | 2.5.1.30 | LBP_RS04065 and (LBP_RS04060 or LBP_RS04325) | -
all-trans-Heptaprenyltransferase | all-trans-Heptaprenyl diphosphate + Isopentenyl diphosphate → all-trans-Octaprenyl diphosphate + Diphosphate | cytoplasm | 2.5.1.90 | - | -
dimethylallyl-diphosphate:leachianone-G 2-dimethylallyltransferase | Dimethylallyl diphosphate + Leachianone G ⇌ Diphosphate + Sophoraflavanone G | cytoplasm | - | LBP_RS05850 | -
2-C-methyl-D-erythritol 4-phosphate cytidylyltransferase | 2-C-methyl-D-erythritol 4-phosphate + CTP + H+ → 4-(cytidine 5-diphospho)-2-C-methyl-D-erythritol + Diphosphate | cytoplasm | 2.7.7.60 | LBP_RS06845 or C7M33_RS13985 | -
4-(cytidine 5-diphospho)-2-C-methyl-D-erythritol kinase | 4-(cytidine 5-diphospho)-2-C-methyl-D-erythritol + ATP → 2-phospho-4-(cytidine 5-diphospho)-2-C-methyl-D-erythritol + ADP + H+ | cytoplasm | 2.7.1.148 | LBP_RS01770 | -
S-prenyl-L-cysteine:oxygen oxidoreductase | H2O + O2 + Prenyl-L-cysteine → L-cysteine + Hydrogen peroxide + Prenal | cytoplasm | - | msrA or msrA or WP_003643161.1 | -

Subsystem: Terpenoid backbone biosynthesis